Biosynthesis of cofactors - Okibacterium fritillariae MBRM-U4
KEGG pathway ofr01240
Organism: Okibacterium fritillariae MBRM-U4
The steps and any description are KEGG's general ones. This genome's genes are matched to them by orthology.
Only part of this genome's gene assignments is listed here.
Class: Pathway map

[Reactions]
L-Glutamate => L-Glutamyl-tRNA(Glu). tRNA(Glu) + L-Glutamate + ATP <=> L-Glutamyl-tRNA(Glu) + Diphosphate + AMP (R05578, EC 6.1.1.17). Catalysed by glutamyl-tRNA synthetase: gltX (ACUWEX_06135).
GTP => 2,5-Diamino-6-(5-phospho-D-ribosylamino)pyrimidin-4(3H)-one. GTP + 4 H2O <=> Formate + 2,5-Diamino-6-(5-phospho-D-ribosylamino)pyrimidin-4(3H)-one + 2 Orthophosphate (R00425, EC 3.5.4.25). Catalysed by 3,4-dihydroxy 2-butanone 4-phosphate synthase / GTP cyclohydrolase II: ribA (ACUWEX_10920).
D-Ribulose 5-phosphate => L-3,4-Dihydroxybutan-2-one 4-phosphate. D-Ribulose 5-phosphate <=> L-3,4-Dihydroxybutan-2-one 4-phosphate + Formate (R07281, EC 4.1.99.12). Catalysed by 3,4-dihydroxy 2-butanone 4-phosphate synthase / GTP cyclohydrolase II: ribA.
Orotate + 5-Phospho-alpha-D-ribose 1-diphosphate => Orotidine 5'-phosphate. Orotidine 5'-phosphate + Diphosphate <=> Orotate + 5-Phospho-alpha-D-ribose 1-diphosphate (R01870, EC 2.4.2.10). Catalysed by orotate phosphoribosyltransferase: pyrE (ACUWEX_13615).
D-Ribose 5-phosphate + D-Glyceraldehyde 3-phosphate + L-Glutamine => Pyridoxal phosphate. D-Ribose 5-phosphate + D-Glyceraldehyde 3-phosphate + L-Glutamine <=> Pyridoxal phosphate + L-Glutamate + 3 H2O + Orthophosphate (R10089, EC 4.3.3.6). Catalysed by pyridoxal 5'-phosphate synthase pdxS subunit: pdxS (ACUWEX_07615).
L-Methionine => S-Adenosyl-L-methionine. Orthophosphate + Diphosphate + S-Adenosyl-L-methionine <=> ATP + L-Methionine + H2O (R00177, EC 2.5.1.6). Catalysed by S-adenosylmethionine synthetase: metK (ACUWEX_07795).
